One subsystem of Lactobacillus delbrueckii ZN7a-9 (Tjmoutinho/Lactobacillus), a genome-scale metabolic model of Lactobacillus delbrueckii: 4 reactions and 3 genes.
The model file names no subsystems; reactions are grouped by the subsystem or pathway that their identifiers have in BiGG, VMH, KEGG or MetaCyc, so a group may be only a fragment of its pathway.

reaction | equation | compartment | EC | gene rule | PMID
glycine synthase | NAD + Glycine + Tetrahydrofolate <-> NADH + CO2 + NH3 + 5-10-Methylenetetrahydrofolate | cytosol | 1.4.4.2, 1.8.1.4, 2.1.2.10 | 1217420_._3_._peg_._1070 | -
2-Phosphoglycolate phosphohydrolase | H2O + 2-Phosphoglycolate -> Phosphate + Glycolate | cytosol | 3.1.3.18 | 1217420_._3_._peg_._721 | -
Glycolate:NADP+ oxidoreductase | NADP + Glycolate <-> NADPH + Glyoxalate + H+ | cytosol | 1.1.1.26, 1.1.1.79 | 1217420_._3_._peg_._990 and 1217420_._3_._peg_._990 | -
Glycolate:NAD+ oxidoreductase | NAD + Glycolate <-> NADH + Glyoxalate + H+ | cytosol | 1.1.1.26, 1.1.1.29, 1.1.99.14 | (1217420_._3_._peg_._990 and 1217420_._3_._peg_._990) or 1217420_._3_._peg_._990 | -

Subsystem: Glyoxylate and dicarboxylate metabolism